AGORA2 Thalassobacillus massiliensis TM 1: Starch and sucrose metabolism
Organism: Thalassobacillus massiliensis TM 1
20 reactions and 19 genes.

1. 1,4-beta-D-Glucan glucohydrolase (BGLA), EC 3.2.1.21
   cellobiose + H2O -> 2 D-glucose  (cytosol)
   Genes: Thalassobacillus_massiliensis_TM_1.RAST.CDS.277 or Thalassobacillus_massiliensis_TM_1.RAST.CDS.1456 or Thalassobacillus_massiliensis_TM_1.RAST.CDS.1950 or Thalassobacillus_massiliensis_TM_1.RAST.CDS.2839

2. beta-glucosidase (methyl-alpha-D-glucoside) (MADGBG), EC 3.2.1.21
   H2O + alpha-Methyl-D-glucoside <-> D-glucose + methanol  (cytosol)
   Genes: Thalassobacillus_massiliensis_TM_1.RAST.CDS.2839 or Thalassobacillus_massiliensis_TM_1.RAST.CDS.1950 or Thalassobacillus_massiliensis_TM_1.RAST.CDS.277 or Thalassobacillus_massiliensis_TM_1.RAST.CDS.1456

3. beta-glucosidase (MBDGBG), EC 3.2.1.21
   H2O + beta-Methylglucoside <-> D-glucose + methanol  (cytosol)
   Genes: Thalassobacillus_massiliensis_TM_1.RAST.CDS.2839 or Thalassobacillus_massiliensis_TM_1.RAST.CDS.1950 or Thalassobacillus_massiliensis_TM_1.RAST.CDS.277 or Thalassobacillus_massiliensis_TM_1.RAST.CDS.1456

4. Maltose phosphorylase (MLTP4), EC 2.4.1.8
   Maltose + phosphate <-> beta D-Glucose 1-phosphate + D-glucose  (cytosol)
   Genes: (Thalassobacillus_massiliensis_TM_1.RAST.CDS.2274 or Thalassobacillus_massiliensis_TM_1.RAST.CDS.1351 or Thalassobacillus_massiliensis_TM_1.RAST.CDS.1646) and (Thalassobacillus_massiliensis_TM_1.RAST.CDS.1646 or Thalassobacillus_massiliensis_TM_1.RAST.CDS.2274 or Thalassobacillus_massiliensis_TM_1.RAST.CDS.1351)

5. alpha,alpha-Trehalose:orthophosphate beta-D-glucosyltransferase (TREGLUDR2), EC 2.4.1.64
   phosphate + Trehalose <-> beta D-Glucose 1-phosphate + D-glucose  (cytosol)
   Genes: (Thalassobacillus_massiliensis_TM_1.RAST.CDS.1646 or Thalassobacillus_massiliensis_TM_1.RAST.CDS.1351 or Thalassobacillus_massiliensis_TM_1.RAST.CDS.2274) and (Thalassobacillus_massiliensis_TM_1.RAST.CDS.1351 or Thalassobacillus_massiliensis_TM_1.RAST.CDS.2274 or Thalassobacillus_massiliensis_TM_1.RAST.CDS.1646)

6. Maltodextrin glucosidase (dextrin) (DEXTRINASE), EC 3.2.1.20
   Dextrin + 5 H2O -> 6 D-glucose  (cytosol)
   Genes: Thalassobacillus_massiliensis_TM_1.RAST.CDS.2576

7. beta-fructofuranosidase (FFSD), EC 3.2.1.26
   H2O + Sucrose 6-phosphate -> D-Fructose + D-Glucose 6-phosphate  (cytosol)
   Genes: Thalassobacillus_massiliensis_TM_1.RAST.CDS.2482 or Thalassobacillus_massiliensis_TM_1.RAST.CDS.2480 or Thalassobacillus_massiliensis_TM_1.RAST.CDS.2464

8. glycogen synthase (ADPGlc) (GLCS1), EC 2.4.1.21
   ADP alpha-D-glucoside(2-) -> ADP + Glycogen + H+  (cytosol)
   Genes: Thalassobacillus_massiliensis_TM_1.RAST.CDS.719

9. glycogen phosphorylase (GLCP)
   Glycogen + phosphate -> D-Glucose 1-phosphate  (cytosol)
   Genes: Thalassobacillus_massiliensis_TM_1.RAST.CDS.718

10. Isomaltose 6-alpha-D-glucanohydrolase (ISOMALT), EC 3.2.1.10
   H2O + Isomaltose, Brachiose -> 2 D-glucose  (cytosol)
   Genes: Thalassobacillus_massiliensis_TM_1.RAST.CDS.2576

11. Maltodextrin glucosidase (maltoheptaose) (MLTG5), EC 3.2.1.1
   H2O + maltoheptaose -> D-glucose + Maltohexaose  (cytosol)
   Genes: Thalassobacillus_massiliensis_TM_1.RAST.CDS.2576

12. Maltodextrin glucosidase (maltohexaose) (MLTG4), EC 3.2.1.1
   H2O + Maltohexaose -> D-glucose + maltopentaose  (cytosol)
   Genes: Thalassobacillus_massiliensis_TM_1.RAST.CDS.2576

13. Maltodextrin glucosidase (maltopentaose) (MLTG3), EC 3.2.1.1
   H2O + maltopentaose -> D-glucose + Maltotetraose  (cytosol)
   Genes: Thalassobacillus_massiliensis_TM_1.RAST.CDS.2576

14. Maltodextrin glucosidase (maltotetraose) (MLTG2), EC 3.2.1.1
   H2O + Maltotetraose -> D-glucose + maltotriose  (cytosol)
   Genes: Thalassobacillus_massiliensis_TM_1.RAST.CDS.2576

15. Maltodextrin Glucosidase (Maltotriose) (MLTG1), EC 3.2.1.20
   H2O + maltotriose -> D-glucose + Maltose  (cytosol)
   Genes: Thalassobacillus_massiliensis_TM_1.RAST.CDS.2576

16. 4-alpha-D-glucosyltransferase (dephosphorylating), irreversible (G1PGTi), EC 2.7.7.33
   Maltose + 2 phosphate -> 2 D-Glucose 1-phosphate + H2O  (cytosol)

17. Alpha-Glucosidase (MALT), EC 3.2.1.20
   H2O + Maltose -> 2 D-glucose  (cytosol)
   Genes: Thalassobacillus_massiliensis_TM_1.RAST.CDS.2576 or (Thalassobacillus_massiliensis_TM_1.RAST.CDS.644 or Thalassobacillus_massiliensis_TM_1.RAST.CDS.2463) or Thalassobacillus_massiliensis_TM_1.RAST.CDS.1306

18. maltose O-acetyltransferase (MALTATr), EC 2.3.1.79
   Acetyl-CoA + Maltose <-> Acetyl-maltose + CoA  (cytosol)
   Genes: Thalassobacillus_massiliensis_TM_1.RAST.CDS.2750

19. trehalose-6-phosphate hydrolase (TRE6PH), EC 3.2.1.93
   H2O + alpha,alpha-Trehalose 6-phosphate -> D-Glucose 6-phosphate + D-glucose  (cytosol)
   Genes: Thalassobacillus_massiliensis_TM_1.RAST.CDS.1747

20. Alpha, Alpha-Trehalase (TREH), EC 3.2.1.28
   H2O + Trehalose -> 2 D-glucose  (cytosol)
   Genes: Thalassobacillus_massiliensis_TM_1.RAST.CDS.2796

Genes: Thalassobacillus_massiliensis_TM_1.RAST.CDS.277, Thalassobacillus_massiliensis_TM_1.RAST.CDS.1456, Thalassobacillus_massiliensis_TM_1.RAST.CDS.1950, Thalassobacillus_massiliensis_TM_1.RAST.CDS.2839, Thalassobacillus_massiliensis_TM_1.RAST.CDS.2576, Thalassobacillus_massiliensis_TM_1.RAST.CDS.2482, Thalassobacillus_massiliensis_TM_1.RAST.CDS.2480, Thalassobacillus_massiliensis_TM_1.RAST.CDS.2464, Thalassobacillus_massiliensis_TM_1.RAST.CDS.718, Thalassobacillus_massiliensis_TM_1.RAST.CDS.719, Thalassobacillus_massiliensis_TM_1.RAST.CDS.644, Thalassobacillus_massiliensis_TM_1.RAST.CDS.2463, Thalassobacillus_massiliensis_TM_1.RAST.CDS.1306, Thalassobacillus_massiliensis_TM_1.RAST.CDS.2750, Thalassobacillus_massiliensis_TM_1.RAST.CDS.2274, Thalassobacillus_massiliensis_TM_1.RAST.CDS.1351, Thalassobacillus_massiliensis_TM_1.RAST.CDS.1646, Thalassobacillus_massiliensis_TM_1.RAST.CDS.1747, Thalassobacillus_massiliensis_TM_1.RAST.CDS.2796